34073.0 (lanl/friendlyNets): Valine, leucine and isoleucine biosynthesis
Organism: Variovorax paradoxus
11 reactions and 17 genes.
The model file names no subsystems; reactions are grouped by the subsystem or pathway that their identifiers have in BiGG, VMH, KEGG or MetaCyc, so a group may be only a fragment of its pathway.

reaction | equation | compartment | EC | gene rule | PMID
rxn03435_c0: (R)-2,3-Dihydroxy-3-methylpentanoate:NADP+ oxidoreductase (isomerizing) | 2,3-Dihydroxy-3-methylvalerate + NADP <=> (R)-3-Hydroxy-3-methyl-2-oxopentanoate + NADPH + H+ | cytosol | 1.1.1.86 | UKI05164.1 | -
rxn00904_c0: L-Valine:pyruvate aminotransferase | L-Valine + Pyruvate <=> L-Alanine + 3-Methyl-2-oxobutanoate | cytosol | 2.6.1.66 | UKI11305.1 | -
rxn00902_c0: acetyl-CoA:3-methyl-2-oxobutanoate C-acetyltransferase (thioester-hydrolysing, carboxymethyl-forming) | H2O + Acetyl-CoA + 3-Methyl-2-oxobutanoate => 2-Isopropylmalate + CoA + H+ | cytosol | 2.3.3.13, 4.1.3.12 | UKI05162.1 or UKI05161.1 | -
rxn02789_c0: 2-Isopropylmalate hydro-lyase | 2-Isopropylmalate <=> H2O + 2-Isopropylmaleate | cytosol | 4.2.1.33 | UKI10252.1 or UKI07964.1 or UKI07975.1 or UKI12009.1 or UKI10251.1 or UKI07963.1 or ((UKI12009.1 or UKI10251.1 or UKI07963.1) and (UKI10252.1 or UKI07964.1 or UKI07975.1)) | -
rxn02811_c0: 3-Isopropylmalate hydro-lyase | 3-Isopropylmalate <=> 2-Isopropylmaleate + H2O | cytosol | 4.2.1.33 | UKI10252.1 or UKI07964.1 or UKI07975.1 or UKI12009.1 or UKI10251.1 or UKI07963.1 or ((UKI12009.1 or UKI10251.1 or UKI07963.1) and (UKI10252.1 or UKI07964.1 or UKI07975.1)) | -
rxn03062_c0: 3-Isopropylmalate:NAD+ oxidoreductase | NAD + 3-Isopropylmalate <=> 2-isopropyl-3-oxosuccinate + NADH + H+ | cytosol | 1.1.1.85 | UKI10250.1 | -
rxn01208_c0: 2-Oxo-4-methyl-3-carboxypentanoate decarboxylation | H+ + 2-isopropyl-3-oxosuccinate => CO2 + 4MOP | cytosol | - | - | -
rxn03437_c0: (R)-2,3-Dihydroxy-3-methylpentanoate hydro-lyase | 2,3-Dihydroxy-3-methylvalerate => H2O + 3MOP | cytosol | 4.2.1.9 | UKI11135.1 or UKI09000.1 or UKI11399.1 | -
rxn00735_c0: (2R,3S)-3-methylmalate:NAD+ oxidoreductase | NADH + CO2 + 2-Oxobutyrate <=> D-erythro-3-Methylmalate + NAD | cytosol | 1.1.1.85 | UKI10250.1 | -
rxn03068_c0: (R)-2,3-Dihydroxy-3-methylbutanoate:NADP+ oxidoreductase (isomerizing) | NADP + 2,3-Dihydroxy-isovalerate <=> 2-Oxo-3-hydroxyisovalerate + NADPH + H+ | cytosol | 1.1.1.86 | UKI05164.1 | -
rxn08043_c0: pyruvate:2-oxobutanoate acetaldehydetransferase (decarboxylating) | Pyruvate + H+ + 2-Oxobutyrate => 2-Aceto-2-hydroxybutanoate + CO2 | cytosol | 2.2.1.6 | UKI05410.1 or UKI05167.1 or UKI05166.1 | -